Tyrosine metabolism in Homo sapiens
Subsystem of blankName (saracardoso/Metabolic_Models), a genome-scale metabolic model of Homo sapiens. It holds 53 reactions and 40 genes.

1. MAR04681, EC 4.1.1.28
   H+ + phenylalanine => CO2 + phenethylamine  (cytosol)
   Genes: DDC
   KEGG R00699; MetaNetX MNXR102650 Closed in the default model.

2. MAR04682, EC 1.4.3.4, 1.4.3.21
   H2O + O2 + phenethylamine => H+ + H2O2 + NH3 + phenylacetaldehyde  (cytosol)
   Genes: AOC1 or MAOB or AOC3 or AOC2 or MAOA
   KEGG R02613; MetaNetX MNXR102461 Closed in the default model.

3. MAR04683, EC 1.2.1.5, 1.2.1.39
   H2O + NAD+ + phenylacetaldehyde => 2 H+ + NADH + phenylacetate  (cytosol)
   Genes: ALDH3B1 or ALDH3A1 or ALDH3B2 or ALDH1A3
   Evidence: PMID 15230339
   KEGG R02536; MetaNetX MNXR95743 Closed in the default model.

4. MAR04686, EC 1.2.1.5
   2 H+ + NADPH + phenylacetate => H2O + NADP+ + phenylacetaldehyde  (cytosol)
   Genes: ALDH3B1 or ALDH3A1 or ALDH3B2 or ALDH1A3
   Evidence: PMID 17379813, 18621017
   KEGG R02537; MetaNetX MNXR95742 Closed in the default model.

5. Formation of Tyraminium
   H+ + NADPH + O2 + phenethylamine => H2O + NADP+ + tyramine  (cytosol)
   Evidence: PMID 23683503 Closed in the default model.

6. MAR08535, EC 2.8.2.1
   PAPS + tyramine => H+ + PAP + tyramine-O-sulfate  (cytosol)
   Genes: SULT1A1 or SULT1A2 or SULT1A4 or SULT1A3
   MetaNetX MNXR104984 Closed in the default model.

7. Formation of Dopamine
   H+ + NADPH + O2 + tyramine => dopamine + H2O + NADP+  (cytosol)
   Evidence: PMID 23683503 Closed in the default model.

8. MAR07689, EC 2.8.2.1
   dopamine + PAPS => dopamine-3-O-sulfate + H+ + PAP  (cytosol)
   Genes: SULT1A1 or SULT1A2 or SULT1A4 or SULT1A3
   MetaNetX MNXR97755

9. Dopamine 4-O-Sulfotransferase, EC 2.8.2.1
   dopamine + PAPS => H+ + PAP + Dopamine 4-O-Sulphate  (cytosol)
   Genes: SULT1A1 or SULT1A3
   Evidence: PMID 23683503

10. Dopamine 4-O-Glucuronidation, EC 2.4.1.17
   dopamine + UDP-glucuronate => H+ + UDP + Dopamine-4-O-Glucuronide  (cytosol)
   Genes: (CHPF and CHSY1) or CSGALNACT1 or CSGALNACT2 or CHSY3
   Evidence: PMID 19116261 Closed in the default model.

11. Dopamine 3-O-Glucuronidation, EC 2.4.1.17
   dopamine + UDP-glucuronate => H+ + UDP + Dopamine-3-O-Glucuronide  (cytosol)
   Genes: (CHPF and CHSY1) or CSGALNACT1 or CSGALNACT2 or CHSY3
   Evidence: PMID 23683503 Closed in the default model.

12. Tyrosinase: Dopamine Oxidation, EC 1.14.18.1
   2 dopamine + O2 => 2 dopamine-O-quinone + 2 H2O  (cytosol)
   Genes: TYR
   Evidence: PMID 10563835 Closed in the default model.

13. Dopamine-O-Quinone Cysteine Addition
   cysteine + dopamine-O-quinone => 5-S-Cysteinyldopamine  (cytosol)
   Evidence: PMID 9952424 Closed in the default model.

14. MAR04702, EC 4.1.1.-
   homogentisate + NADPH + O2 => CO2 + gentisate aldehyde + H2O + NADP+  (cytosol)
   KEGG R02518; MetaNetX MNXR107561

15. MAR04703, EC 1.2.1.29
   gentisate aldehyde + H2O + NAD+ => 2,5-dihydroxybenzoate + 2 H+ + NADH  (cytosol)
   Genes: AOX1
   Evidence: PMID 11569919, 16143537
   KEGG R02655; MetaNetX MNXR105348

16. MAR04704, EC 1.2.3.1
   gentisate aldehyde + H2O + O2 => 2,5-dihydroxybenzoate + H+ + H2O2  (cytosol)
   Genes: AOX1
   Evidence: PMID 11569919, 16143537
   KEGG R02657; MetaNetX MNXR105349 Closed in the default model.

17. MAR07701, EC 1.11.1.-, 1.6.3.1
   H+ + NADPH + O2 => H2O2 + NADP+  (cytosol)
   Genes: DUOX1 or DUOX2
   Rhea 11261, 11260; KEGG R07172; MetaNetX MNXR100492

18. MAR08094
   noradrenaline + PAPS => H+ + norepinephrine sulfate + PAP  (cytosol)
   Genes: SULT1A3
   MetaNetX MNXR102016

19. MAR08529, EC 1.4.3.6, 1.4.3.21, 1.4.3.22
   H2O + methylamine + O2 => formaldehyde + H+ + H2O2 + NH3  (cytosol)
   Genes: AOC1 or AOC3 or AOC2
   KEGG R06154; MetaNetX MNXR101406 Closed in the default model.

20. MAR03935, EC 4.4.1.22
   formaldehyde + GSH <=> hydroxymethylglutathione  (cytosol)
   Genes: HMGCL
   KEGG R06982; MetaNetX MNXR105462, MNXR99239

21. MAR08530, EC 1.1.1.1
   formaldehyde + GSH + NAD+ => formylglutathione + H+ + NADH  (cytosol)
   Genes: ADHFE1 or ADH6 or ADH1A or ADH7 or ADH1B or ADH5 or ADH4 or ADH1C
   MetaNetX MNXR99238 Closed in the default model.

22. MAR08534, EC 2.8.2.1
   PAPS + triiodothyronine => 3,5,3-triiodothyronine-4-sulfate + H+ + PAP  (cytosol)
   Genes: SULT1A1 or SULT1A2 or SULT1A4 or SULT1A3
   MetaNetX MNXR104937 Closed in the default model.

23. MAR08537, EC 1.14.16.2
   O2 + tetrahydrobiopterin + tyrosine => 4alpha-hydroxytetrahydrobiopterin + L-dopa  (cytosol)
   Genes: TH
   KEGG R07212; MetaNetX MNXR104986

24. MAR08542, EC 1.14.18.1
   2 L-dopa + O2 => 2 H2O + 2 L-dopaquinone  (cytosol)
   Genes: TYR
   Rhea 34288, 34287; KEGG R00045; MetaNetX MNXR104992 Closed in the default model.

25. MAR08541, EC 1.14.18.1
   O2 + 2 tyrosine => 2 L-dopa  (cytosol)
   Genes: TYR
   KEGG R00031; MetaNetX MNXR104991 Closed in the default model.

26. Methylamine Oxidase, EC 1.4.3.6
   H2O + methylamine + O2 => formaldehyde + H2O2 + NH4+  (cytosol)
   Genes: AOC1 or AOC3 or AOC2
   Evidence: PMID 11136547, 14715500, 9131641
   Rhea 59421, 59420; MetaNetX MNXR101406 Closed in the default model.

27. Acetylation of Tyrosine, EC 2.3.1.1
   acetyl-CoA + tyrosine => CoA + H+ + N-Acetyl-Tyrosine  (mitochondria)
   Evidence: PMID 7705801, 2507878, 11005799 Closed in the default model.

28. Alternative Route for Formation of Succinylacetone, from Fumarylacetoacetate
   fumarylacetoacetate + H+ + NADH => NAD+ + Succinyl-Acetoacetate  (cytosol)
   Evidence: PMID 270706, 8790725, 12052898, 16448836, 7246125, 8776026

29. Alternative Route for Formation of Succinylacetone, from Succinyl-Acetoacetate
   H+ + Succinyl-Acetoacetate => CO2 + Succinylacetone  (cytosol)
   Evidence: PMID 270706, 8790725, 12052898, 16448836, 7246125, 8776026

30. Alternative Route for Formation of Succinylacetone, from Maleylacetoacetate
   4-maleylacetoacetate + H+ + NADH => NAD+ + Succinyl-Acetoacetate  (cytosol)
   Evidence: PMID 270706, 8790725, 12052898, 16448836, 7246125, 8776026 Closed in the default model.

31. Formation of Vanilpyruvic Acid from Vanilalanine, EC 2.6.1.2
   3-O-methyldopa + AKG => glutamate + Vanilpyruvic Acid  (cytosol)
   Genes: GPT2 or GPT Closed in the default model.

32. Formation of Vanil-Lactate
   H+ + NADH + Vanilpyruvic Acid => NAD+ + Vanil-Lactate  (cytosol) Closed in the default model.

33. Acetylation of 3-Methoxy-Tyrosine
   acetyl-CoA + 3-O-methyldopa => CoA + H+ + N-Acetylvanilalanine  (mitochondria) Closed in the default model.

34. 3, 4-Dihydroxyphenylethanol:NADP+ Reductase, EC 1.1.1.2
   3,4-dihydroxyphenylacetaldehyde + H+ + NADPH => NADP+ + 3,4-Dihydroxyphenylethanol  (cytosol)
   Genes: AKR1A1
   Evidence: PMID 10797558

35. Gamma-Glutamyltransferase, EC 2.3.2.2
   H2O + 5-S-glutathionyl-L-dopa => glutamate + 5-S-Cysteinylglycine Dopa  (extracellular)
   Genes: GGT5
   Evidence: PMID 9195564 Closed in the default model.

36. Cysteinylglycine Dipeptidase
   H2O + 5-S-Cysteinylglycine Dopa => glycine + 5-S-cysteinyldopa  (extracellular)
   Evidence: PMID 9195564 Closed in the default model.

37. MAR04685, EC 1.2.1.5, 1.2.1.39
   H2O + NAD+ + phenylacetaldehyde => 2 H+ + NADH + phenylacetate  (mitochondria)
   Genes: ALDH3B1 or ALDH3A1 or ALDH3B2 or ALDH1A3
   Evidence: PMID 15230339
   KEGG R02536; MetaNetX MNXR95743 Closed in the default model.

38. MAR04687, EC 1.2.1.5
   2 H+ + NADPH + phenylacetate => H2O + NADP+ + phenylacetaldehyde  (mitochondria)
   Genes: ALDH3B1 or ALDH3A1 or ALDH3B2 or ALDH1A3
   Evidence: PMID 17379813, 18621017
   KEGG R02537; MetaNetX MNXR95742 Closed in the default model.

39. MAR06988, EC 1.11.1.8
   2 H+ + H2O2 + 2 iodide => 2 H2O + iodine  (cytosol)
   Genes: TPO
   KEGG R02810; MetaNetX MNXR104857

40. MAR08543, EC 1.11.1.8
   3-iodo-L-tyrosine + iodine => 3,5-diiodo-L-tyrosine + H+ + iodide  (cytosol)
   Genes: TPO
   MetaNetX MNXR100792

41. MAR08544, EC 1.11.1.8
   iodine + tyrosine => 3-iodo-L-tyrosine + H+ + iodide  (cytosol)
   Genes: TPO
   MetaNetX MNXR100795

42. MAR08533, EC 1.14.18.1
   2 2-carboxy-2,3-dihydro-5,6-dihydroxyindole + O2 => 2 H2O + 2 L-dopachrome  (cytosol)
   Genes: TYR
   MetaNetX MNXR97753 Closed in the default model.

43. MAR09733
   H+ + L-dopachrome => CO2 + 5,6-dihydroxyindole  (cytosol)
   KEGG R03674; MetaNetX MNXR108330 Closed in the default model.

44. MAR09734, EC 1.14.18.1
   O2 + 2 5,6-dihydroxyindole => 2 H2O + 2 indole-5,6-quinone  (cytosol)
   Genes: TYR
   Rhea 33516, 33515; KEGG R04884; MetaNetX MNXR109190 Closed in the default model.

45. MAR08540
   5,6-dihydroxyindole-2-carboxylate + O2 + indole-5,6-quinone => H2O + eumelanin  (cytosol)
   MetaNetX MNXR104987 Closed in the default model.

46. RE3198C
   H+ + L-dopachrome + NADH => 2-carboxy-2,3-dihydro-5,6-dihydroxyindole + NAD+  (cytosol)
   Evidence: PMID 11744399
   MetaNetX MNXR103828 Closed in the default model.

47. L-Dopachrome Decarboxylation
   H+ + L-dopachrome => CO2 + dopaminochrome  (cytosol)
   Evidence: PMID 23683503 Closed in the default model.

48. 2, 3-Dihydro-1H-Indole-5, 6-Dione Tautomerization
   2,3-Dihydro-1H-Indole-5,6-Dione <=> dopaminochrome  (cytosol)

49. Tyrosinase: 5, 6-Dihydroxyindole Oxygen Oxidoreductase, EC 1.14.18.1
   2 dopaminochrome + O2 => 2 H2O + 2 indole-5,6-quinone  (cytosol)
   Genes: TYR
   Evidence: PMID 24548101 Closed in the default model.

50. Leukoaminochrome Autoxidation
   leukoaminochrome + O2 => H2O2 + 2,3-Dihydro-1H-Indole-5,6-Dione  (cytosol)
   Evidence: PMID 22966478

51. Dt-Diaphorase: NADP Quinone Oxireductase
   H+ + NADPH + 2,3-Dihydro-1H-Indole-5,6-Dione => leukoaminochrome + NADP+  (cytosol)
   Genes: NQO1
   Evidence: PMID 22966478 Closed in the default model.

52. Dt-Diaphorase: NAD Quinone Oxireductase
   H+ + NADH + 2,3-Dihydro-1H-Indole-5,6-Dione => leukoaminochrome + NAD+  (cytosol)
   Genes: NQO1
   Evidence: PMID 22966478 Closed in the default model.

53. 2, 3-Dihydro-1H-Indole-5, 6-Dione Glutathione Conjugation, EC 2.5.1.18
   GSH + 2,3-Dihydro-1H-Indole-5,6-Dione => 4-S-Glutathionyl-5,6-Dihydroxyindoline  (cytosol)
   Genes: GSTM2
   Evidence: PMID 24548101 Closed in the default model.

Genes: HMGCL, DDC, AOC1, MAOB, AOC3, AOC2, MAOA, ALDH3B1, ALDH3A1, ALDH3B2, ALDH1A3, AOX1, TPO, SULT1A1, SULT1A2, SULT1A4, SULT1A3, DUOX1, DUOX2, ADHFE1, ADH6, ADH1A, ADH7, ADH1B, ADH5, ADH4, ADH1C, TYR, TH, GPT2, GPT, CHPF, CHSY1, CSGALNACT1, CSGALNACT2, CHSY3, AKR1A1, GGT5, NQO1, GSTM2